Transport, Outer Membrane in an organism or community that the file does not name
Subsystem of SRR9274953.asm1 (Gibbons-Lab/2021_microbiome_course_data), a genome-scale metabolic model of an organism or community that the file does not name. It holds 18 reactions.
The model file names no subsystems; reactions are grouped by the subsystem or pathway that their identifiers have in BiGG, VMH, KEGG or MetaCyc, so a group may be only a fragment of its pathway.

1. 2 5 diketo D gluconate transport via diffusion  extracellular to periplasm
   2,5-diketo-D-gluconate [extracellular space] <-> 2,5-diketo-D-gluconate [periplasm]

2. Ketogluconate transport via diffusion  extracellular to periplasm
   2-Dehydro-D-gluconate [extracellular space] <-> 2-Dehydro-D-gluconate [periplasm]

3. 3OXOADPt LPAREN ex RPAREN
   3-Oxoadipate [extracellular space] <-> 3-Oxoadipate [periplasm]

4. 4-Hydroxybenzoate transport (extracellular)
   4-Hydroxybenzoate [extracellular space] <-> 4-Hydroxybenzoate [periplasm]

5. Co transport via diffusion (extracellular to periplasm)
   Carbon monoxide [extracellular space] <-> Carbon monoxide [periplasm]
   Genes: none (spontaneous)

6. Creatine transport via diffusion  extracellular to periplasm
   Creatine cytosol [extracellular space] <-> Creatine cytosol [periplasm]

7. Creatinine transport via diffusion  extracellular to periplasm
   Creatinine [extracellular space] <-> Creatinine [periplasm]

8. Ferric-dicitrate transport via ton system (extracellular)
   Fe(III)dicitrate [extracellular space] + H+ [periplasm] -> Fe(III)dicitrate [periplasm] + H+ [cytosol]

9. Fe-enterobactin transport via ton system (extracellular)
   Fe-enterobactin [extracellular space] + H+ [periplasm] -> Fe-enterobactin [periplasm] + H+ [cytosol]

10. Glutarate transport via diffusion  extracellular to periplasm
   Glutarate [extracellular space] <-> Glutarate [periplasm]

11. Bicarbonate transport via diffusion (extracellular to periplasm)
   Bicarbonate [extracellular space] <-> Bicarbonate [periplasm]

12. Indole 3 acetate transport  exterior
   Indole 3 acetate [periplasm] <-> Indole 3 acetate [extracellular space]

13. Maltohexaose transport via diffusion (extracellular to periplasm) irreversible
   Maltohexaose [extracellular space] -> Maltohexaose [periplasm]

14. MaltoseMaltotriose transport via diffusion (extracellular to periplasm) irreversible
   Maltose [extracellular space] -> Maltose [periplasm]

15. Protoheme transport irreversible out via diffusion (periplasm to extracellular)
   Protoheme [periplasm] -> Protoheme [extracellular space]

16. R 3 Hydroxy acid transport diffusion C142  extracellularperiplasm
   3 hydroxy 5Z 8Z tetradecedienic acid [periplasm] <-> 3 hydroxy 5Z 8Z tetradecedienic acid [extracellular space]

17. Salmochelin S4 Fe III transport via ton system extracellular
   H+ [periplasm] + Salmochelin-S4-Fe-III [extracellular space] -> H+ [cytosol] + Salmochelin-S4-Fe-III [periplasm]

18. Trinitrotoluene transport via diffusion  extracellular to periplasm  irreversible
   2 4 6 Trinitrotoluene [extracellular space] -> 2 4 6 Trinitrotoluene [periplasm]